Porphyrin and chlorophyll metabolism in Limosilactobacillus reuteri
Subsystem of Lactobacillus reuteri strain 484_32 (Tjmoutinho/Lactobacillus), a genome-scale metabolic model of Limosilactobacillus reuteri. It holds 16 reactions and 4 genes.
The model file names no subsystems; reactions are grouped by the subsystem or pathway that their identifiers have in BiGG, VMH, KEGG or MetaCyc, so a group may be only a fragment of its pathway.

1. L-Glutamate:tRNA(Glu) ligase (AMP-forming) (rxn06937_c), EC 6.1.1.17, 6.1.1.24
   ATP + L-Glutamate + tRNA-Glu -> PPi + AMP + H+ + L-Glutamyl-tRNA-Glu  (cytosol)
   Genes: 1598_._176_._peg_._2298

2. protoheme ferro-lyase (protoporphyrin-forming) (rxn00224_c), EC 4.99.1.1
   Protoporphyrin + Fe2+ <-> Heme + 2 H+  (cytosol)
   Genes: 1598_._176_._peg_._1851

3. protoheme IX farnesyltransferase (rxn08707_c), EC 2.5.1.-
   H2O + Heme + Farnesyldiphosphate <-> PPi + H+ + hemeO  (cytosol)
   Genes: 1598_._176_._peg_._1465

4. Nicotinate-nucleotide:dimethylbenzimidazole phospho-D-ribosyltransferase (rxn02897_c), EC 2.4.2.21
   Nicotinate ribonucleotide + Dimethylbenzimidazole -> H+ + Niacin + alpha-Ribazole 5'-phosphate  (cytosol)

5. alpha-ribazole 5-phosphate phosphatase (rxn03150_c), EC 3.1.3.73
   H2O + alpha-Ribazole 5'-phosphate -> Phosphate + alpha-Ribazole  (cytosol)

6. Adenosylcobalamin 5'-phosphate synthase (rxn03538_c), EC 2.7.8.26
   alpha-Ribazole + Adenosylcobinamide-GDP -> H+ + GMP + Calomide  (cytosol)

7. Protoporphyrinogen-IX:oxygen oxidoreductase (rxn02304_c), EC 1.3.3.4
   6 H2O + 2 Protoporphyrin -> 3 O2 + 2 ProtoporphyrinogenIX  (cytosol)

8. Coproporphyrinogen:oxygen oxidoreductase(decarboxylating) (rxn02303_c), EC 1.3.3.3
   2 H2O + 2 CO2 + ProtoporphyrinogenIX -> O2 + 2 H+ + CoproporphyrinogenIII  (cytosol)

9. Uroporphyrinogen-III carboxy-lyase (rxn02288_c), EC 4.1.1.37
   4 CO2 + CoproporphyrinogenIII -> 4 H+ + UroporphyrinogenIII  (cytosol)

10. S-Adenosyl-L-methionine:uroporphyrin-III C-methyltransferase (rxn02287_c), EC 2.1.1.107
   2 S-Adenosyl-L-methionine + UroporphyrinogenIII -> 2 S-Adenosyl-homocysteine + H+ + Precorrin 2  (cytosol)

11. S-Adenosyl-L-methionine:uroporphyrin-III C-methyltransferase (rxn02774_c), EC 1.3.1.76
   NAD + Precorrin 2 -> NADH + 2 H+ + Sirohydrochlorin  (cytosol)

12. S-Adenosyl-L-methionine:uroporphyrin-III C-methyltransferase (rxn02056_c), EC 4.99.1.4
   Sirohydrochlorin + Fe2+ -> 2 H+ + Siroheme  (cytosol)

13. ATP:cobinamide Cobeta-adenosyltransferase (rxn05029_c), EC 2.5.1.17
   ATP + H+ + Cobinamide -> Triphosphate + Adenosyl cobinamide  (cytosol)

14. Adenosyl cobinamide kinase (rxn03536_c), EC 2.7.1.156
   ATP + Adenosyl cobinamide <-> ADP + H+ + Adenosyl cobinamide phosphate  (cytosol)
   Genes: 1598_._176_._peg_._2560

15. rxn04413 (rxn04413_c), EC 2.7.1.156
   GTP + Adenosyl cobinamide <-> GDP + H+ + Adenosyl cobinamide phosphate  (cytosol)
   Genes: 1598_._176_._peg_._2560

16. Adenosyl cobinamide phosphate guanyltransferase (rxn03537_c), EC 2.7.7.62
   GTP + Adenosyl cobinamide phosphate -> PPi + H+ + Adenosylcobinamide-GDP  (cytosol)

Genes: 1598_._176_._peg_._2298, 1598_._176_._peg_._2560, 1598_._176_._peg_._1465, 1598_._176_._peg_._1851